# Cardiolipin Biosynthesis CL(15:0/i-17:0/i-24:0/a-25:0) (SMP0301345)

Organism: Mus musculus
Category: Metabolite Pathway / Metabolic

## Summary
Cardiolipin (CL) is an important component of the inner mitochondrial membrane where it constitutes about 20% of the total lipid composition. It is essential for the optimal function of numerous enzymes that are involved in mitochondrial energy metabolism (Wikipedia). Cardiolipin biosynthesis occurs mainly in the mitochondria, but there also exists an alternative synthesis route for CDP-diacylglycerol that takes place in the endoplasmic reticulum. This second route may supplement this pathway. All membrane-localized enzymes are coloured dark green in the image. First, dihydroxyacetone phosphate (or glycerone phosphate) from glycolysis is used by the cytosolic enzyme glycerol-3-phosphate dehydrogenase [NAD(+)] to synthesize sn-glycerol 3-phosphate. Second, the mitochondrial outer membrane enzyme glycerol-3-phosphate acyltransferase esterifies an acyl-group to the sn-1 position of sn-glycerol 3-phosphate to form 1-acyl-sn-glycerol 3-phosphate (lysophosphatidic acid or LPA). Third, the enzyme 1-acyl-sn-glycerol-3-phosphate acyltransferase converts LPA into phosphatidic acid (PA or 1,2-diacyl-sn-glycerol 3-phosphate) by esterifying an acyl-group to the sn-2 position of the glycerol backbone. PA is then transferred to the inner mitochondrial membrane to continue cardiolipin synthesis. Fourth, magnesium-dependent phosphatidate cytidylyltransferase catalyzes the conversion of PA into CDP-diacylglycerol. Fifth, CDP-diacylglycerol--glycerol-3-phosphate 3-phosphatidyltransferase synthesizes phosphatidylglycerophosphate (PGP). Sixth, phosphatidylglycerophosphatase and protein-tyrosine phosphatase dephosphorylates PGP to form phosphatidylglycerol (PG). Last, cardiolipin synthase catalyzes the synthesis of cardiolipin by transferring a phosphatidyl group from a second CDP-diacylglycerol to PG. It requires a divalent metal cation cofactor.

## References
PMID 3027100, PMID 3755721, PMID 3015943, PMID 1721057, PMID 16682971, PMID 16141072